ecModel_batch (SysBioChalmers/EnzymeConstrained_humanModels): Leukotriene metabolism (part 3 of 6)
Organism: Homo sapiens
1000 reactions and 115 genes.

356. (No5) (HMR_1133No5)
   1.1574e-06 prot_P49419 [extracellular] + pmet_HMR_1133 [mitochondria] => 20-oxo-LTB4 [mitochondria] + H2O [mitochondria] + NAD+ [mitochondria]
   Genes: ALDH7A1

357. (arm) (arm_HMR_1249)
   20-COOH-LTB4 + ATP + CoA => pmet_HMR_1249  (mitochondria)
   Genes: ACSL4 or ACSL3 or ACSL1 or ACSL5

358. (No1) (HMR_1249No1)
   0.0095785 prot_O60488 [extracellular] + pmet_HMR_1249 [mitochondria] => 20-CoA-20-oxo-LTB4 [mitochondria] + AMP [mitochondria] + PPi [mitochondria]
   Genes: ACSL4

359. (arm) (arm_HMR_1253)
   20-CoA-20-oxo-LTB4 + O2 => pmet_HMR_1253  (mitochondria)
   Genes: ACOX3 or ACOX1

360. (No1) (HMR_1253No1)
   12.8601 prot_O15254 [extracellular] + pmet_HMR_1253 [mitochondria] => (18E)-20-oxo-20-CoA-LTB4 [mitochondria] + H2O2 [mitochondria]
   Genes: ACOX3

361. (No1) (HMR_1255No1)
   (18E)-20-oxo-20-CoA-LTB4 [mitochondria] + H2O [mitochondria] + 4.9017e-08 prot_P30084 [extracellular] + 4.9017e-08 prot_P40939 [extracellular] + 4.9017e-08 prot_Q08426 [extracellular] => 20-CoA-20-oxo-18r-hydroxy-LTB4 [mitochondria]
   Genes: HADHA and EHHADH and ECHS1

362. (No1) (HMR_1257No1)
   20-CoA-20-oxo-18r-hydroxy-LTB4 [mitochondria] + NAD+ [mitochondria] + 1.5288e-07 prot_P40939 [extracellular] + 1.5288e-07 prot_Q16836 [extracellular] + 1.5288e-07 prot_Q99714 [extracellular] => 18,20-dioxo-20-CoA-LTB4 [mitochondria] + H+ [mitochondria] + NADH [mitochondria]
   Genes: HSD17B10 and HADHA and HADH

363. (No1) (HMR_1259No1)
   18,20-dioxo-20-CoA-LTB4 [mitochondria] + CoA [mitochondria] + 1.8769e-05 prot_P40939 [extracellular] + 1.8769e-05 prot_P42765 [extracellular] + 1.8769e-05 prot_P55084 [extracellular] => 18-CoA-18-oxo-dinor-LTB4 [mitochondria] + acetyl-CoA [mitochondria]
   Genes: HADHA and HADHB and ACAA2

364. (arm) (arm_HMR_1261)
   18-CoA-18-oxo-dinor-LTB4 + H2O => pmet_HMR_1261  (mitochondria)
   Genes: ACOT7 or ACOT2 or ACOT1

365. (No1) (HMR_1261No1)
   8.4175e-07 prot_O00154 [extracellular] + pmet_HMR_1261 [mitochondria] => CoA [mitochondria] + H+ [mitochondria] + omega-carboxy-trinor-LTB4 [mitochondria]
   Genes: ACOT7

366. (No2) (HMR_1261No2)
   8.4175e-07 prot_P49753 [extracellular] + pmet_HMR_1261 [mitochondria] => CoA [mitochondria] + H+ [mitochondria] + omega-carboxy-trinor-LTB4 [mitochondria]
   Genes: ACOT2

367. (No3) (HMR_1261No3)
   8.4175e-07 prot_Q86TX2 [extracellular] + pmet_HMR_1261 [mitochondria] => CoA [mitochondria] + H+ [mitochondria] + omega-carboxy-trinor-LTB4 [mitochondria]
   Genes: ACOT1

368. (No2) (HMR_1253No2)
   12.8601 prot_Q15067 [extracellular] + pmet_HMR_1253 [mitochondria] => (18E)-20-oxo-20-CoA-LTB4 [mitochondria] + H2O2 [mitochondria]
   Genes: ACOX1

369. (reversible) (arm) (arm_HMR_1249_REV)
   20-CoA-20-oxo-LTB4 + AMP + PPi => pmet_HMR_1249_REV  (mitochondria)
   Genes: ACSL4 or ACSL3 or ACSL1 or ACSL5

370. (reversible) (No1) (HMR_1249_REVNo1)
   0.00023148 prot_O60488 [extracellular] + pmet_HMR_1249_REV [mitochondria] => 20-COOH-LTB4 [mitochondria] + ATP [mitochondria] + CoA [mitochondria]
   Genes: ACSL4

371. (reversible) (No2) (HMR_1249_REVNo2)
   0.00023148 prot_O95573 [extracellular] + pmet_HMR_1249_REV [mitochondria] => 20-COOH-LTB4 [mitochondria] + ATP [mitochondria] + CoA [mitochondria]
   Genes: ACSL3

372. (reversible) (No3) (HMR_1249_REVNo3)
   0.00023148 prot_P33121 [extracellular] + pmet_HMR_1249_REV [mitochondria] => 20-COOH-LTB4 [mitochondria] + ATP [mitochondria] + CoA [mitochondria]
   Genes: ACSL1

373. (reversible) (No4) (HMR_1249_REVNo4)
   0.00023148 prot_Q9ULC5 [extracellular] + pmet_HMR_1249_REV [mitochondria] => 20-COOH-LTB4 [mitochondria] + ATP [mitochondria] + CoA [mitochondria]
   Genes: ACSL5

374. (No2) (HMR_1249No2)
   0.0095785 prot_O95573 [extracellular] + pmet_HMR_1249 [mitochondria] => 20-CoA-20-oxo-LTB4 [mitochondria] + AMP [mitochondria] + PPi [mitochondria]
   Genes: ACSL3

375. (No3) (HMR_1249No3)
   0.0095785 prot_P33121 [extracellular] + pmet_HMR_1249 [mitochondria] => 20-CoA-20-oxo-LTB4 [mitochondria] + AMP [mitochondria] + PPi [mitochondria]
   Genes: ACSL1

376. (No4) (HMR_1249No4)
   0.0095785 prot_Q9ULC5 [extracellular] + pmet_HMR_1249 [mitochondria] => 20-CoA-20-oxo-LTB4 [mitochondria] + AMP [mitochondria] + PPi [mitochondria]
   Genes: ACSL5

377. (reversible) (No2) (HMR_1133_REVNo2)
   7.9365e-05 prot_P05091 [extracellular] + pmet_HMR_1133_REV [mitochondria] => 20-COOH-LTB4 [mitochondria] + 2 H+ [mitochondria] + NADH [mitochondria]
   Genes: ALDH2

378. (reversible) (No3) (HMR_1133_REVNo3)
   7.9365e-05 prot_P30837 [extracellular] + pmet_HMR_1133_REV [mitochondria] => 20-COOH-LTB4 [mitochondria] + 2 H+ [mitochondria] + NADH [mitochondria]
   Genes: ALDH1B1

379. (reversible) (No4) (HMR_1133_REVNo4)
   7.9365e-05 prot_P49189 [extracellular] + pmet_HMR_1133_REV [mitochondria] => 20-COOH-LTB4 [mitochondria] + 2 H+ [mitochondria] + NADH [mitochondria]
   Genes: ALDH9A1

380. (reversible) (No5) (HMR_1133_REVNo5)
   7.9365e-05 prot_P49419 [extracellular] + pmet_HMR_1133_REV [mitochondria] => 20-COOH-LTB4 [mitochondria] + 2 H+ [mitochondria] + NADH [mitochondria]
   Genes: ALDH7A1

381. (No1) (HMR_1128No1)
   H+ [endoplasmic reticulum] + leukotriene B4 [endoplasmic reticulum] + NADPH [endoplasmic reticulum] + O2 [endoplasmic reticulum] + 0.0006065 prot_Q9HBI6 [extracellular] => 20-OH-LTB4 [endoplasmic reticulum] + H2O [endoplasmic reticulum] + NADP+ [endoplasmic reticulum]
   Genes: CYP4F11

382. (No1) (HMR_1131No1)
   20-OH-LTB4 [endoplasmic reticulum] + NAD+ [endoplasmic reticulum] + 1.5288e-07 prot_P11766 [extracellular] => 20-oxo-LTB4 [endoplasmic reticulum] + H+ [endoplasmic reticulum] + NADH [endoplasmic reticulum]
   Genes: ADH5

383. (reversible) (No1) (HMR_1131_REVNo1)
   20-oxo-LTB4 [endoplasmic reticulum] + H+ [endoplasmic reticulum] + NADH [endoplasmic reticulum] + 5.4466e-07 prot_P11766 [extracellular] => 20-OH-LTB4 [endoplasmic reticulum] + NAD+ [endoplasmic reticulum]
   Genes: ADH5

384. (No1) (HMR_1138No1)
   20-OH-LTB4 [endoplasmic reticulum] + H+ [endoplasmic reticulum] + NADPH [endoplasmic reticulum] + O2 [endoplasmic reticulum] + 0.0006065 prot_Q9HBI6 [extracellular] => 20-dihydroxy-LTB4 [endoplasmic reticulum] + H2O [endoplasmic reticulum] + NADP+ [endoplasmic reticulum]
   Genes: CYP4F11

385. (No1) (HMR_1140No1)
   20-dihydroxy-LTB4 [endoplasmic reticulum] + H+ [endoplasmic reticulum] + NADPH [endoplasmic reticulum] + O2 [endoplasmic reticulum] + 0.0006065 prot_Q9HBI6 [extracellular] => 20-trihydroxy-LTB4 [endoplasmic reticulum] + H2O [endoplasmic reticulum] + NADP+ [endoplasmic reticulum]
   Genes: CYP4F11

386. (reversible) (arm) (arm_HMR_1134_REV)
   20-oxo-LTB4 + H2O + NAD+ => pmet_HMR_1134_REV  (endoplasmic reticulum)
   Genes: ALDH3A2 or ALDH2 or ALDH1B1 or ALDH9A1 or ALDH7A1

387. (reversible) (No1) (HMR_1134_REVNo1)
   7.9365e-05 prot_P51648 [extracellular] + pmet_HMR_1134_REV [endoplasmic reticulum] => 20-COOH-LTB4 [endoplasmic reticulum] + 2 H+ [endoplasmic reticulum] + NADH [endoplasmic reticulum]
   Genes: ALDH3A2

388. (arm) (arm_HMR_1134)
   20-COOH-LTB4 + 2 H+ + NADH => pmet_HMR_1134  (endoplasmic reticulum)
   Genes: ALDH3A2 or ALDH2 or ALDH1B1 or ALDH9A1 or ALDH7A1

389. (No1) (HMR_1134No1)
   1.1574e-06 prot_P51648 [extracellular] + pmet_HMR_1134 [endoplasmic reticulum] => 20-oxo-LTB4 [endoplasmic reticulum] + H2O [endoplasmic reticulum] + NAD+ [endoplasmic reticulum]
   Genes: ALDH3A2

390. (No2) (HMR_1134No2)
   1.1574e-06 prot_P05091 [extracellular] + pmet_HMR_1134 [endoplasmic reticulum] => 20-oxo-LTB4 [endoplasmic reticulum] + H2O [endoplasmic reticulum] + NAD+ [endoplasmic reticulum]
   Genes: ALDH2

391. (No3) (HMR_1134No3)
   1.1574e-06 prot_P30837 [extracellular] + pmet_HMR_1134 [endoplasmic reticulum] => 20-oxo-LTB4 [endoplasmic reticulum] + H2O [endoplasmic reticulum] + NAD+ [endoplasmic reticulum]
   Genes: ALDH1B1

392. (No4) (HMR_1134No4)
   1.1574e-06 prot_P49189 [extracellular] + pmet_HMR_1134 [endoplasmic reticulum] => 20-oxo-LTB4 [endoplasmic reticulum] + H2O [endoplasmic reticulum] + NAD+ [endoplasmic reticulum]
   Genes: ALDH9A1

393. (No5) (HMR_1134No5)
   1.1574e-06 prot_P49419 [extracellular] + pmet_HMR_1134 [endoplasmic reticulum] => 20-oxo-LTB4 [endoplasmic reticulum] + H2O [endoplasmic reticulum] + NAD+ [endoplasmic reticulum]
   Genes: ALDH7A1

394. (arm) (arm_HMR_1250)
   20-COOH-LTB4 + ATP + CoA => pmet_HMR_1250  (endoplasmic reticulum)
   Genes: ACSL4 or ACSL3 or ACSL1 or ACSL5

395. (No1) (HMR_1250No1)
   0.0095785 prot_O60488 [extracellular] + pmet_HMR_1250 [endoplasmic reticulum] => 20-CoA-20-oxo-LTB4 [endoplasmic reticulum] + AMP [endoplasmic reticulum] + PPi [endoplasmic reticulum]
   Genes: ACSL4

396. (reversible) (arm) (arm_HMR_1250_REV)
   20-CoA-20-oxo-LTB4 + AMP + PPi => pmet_HMR_1250_REV  (endoplasmic reticulum)
   Genes: ACSL4 or ACSL3 or ACSL1 or ACSL5

397. (reversible) (No1) (HMR_1250_REVNo1)
   0.00023148 prot_O60488 [extracellular] + pmet_HMR_1250_REV [endoplasmic reticulum] => 20-COOH-LTB4 [endoplasmic reticulum] + ATP [endoplasmic reticulum] + CoA [endoplasmic reticulum]
   Genes: ACSL4

398. (reversible) (No2) (HMR_1250_REVNo2)
   0.00023148 prot_O95573 [extracellular] + pmet_HMR_1250_REV [endoplasmic reticulum] => 20-COOH-LTB4 [endoplasmic reticulum] + ATP [endoplasmic reticulum] + CoA [endoplasmic reticulum]
   Genes: ACSL3

399. (reversible) (No3) (HMR_1250_REVNo3)
   0.00023148 prot_P33121 [extracellular] + pmet_HMR_1250_REV [endoplasmic reticulum] => 20-COOH-LTB4 [endoplasmic reticulum] + ATP [endoplasmic reticulum] + CoA [endoplasmic reticulum]
   Genes: ACSL1

400. (reversible) (No4) (HMR_1250_REVNo4)
   0.00023148 prot_Q9ULC5 [extracellular] + pmet_HMR_1250_REV [endoplasmic reticulum] => 20-COOH-LTB4 [endoplasmic reticulum] + ATP [endoplasmic reticulum] + CoA [endoplasmic reticulum]
   Genes: ACSL5

401. (No2) (HMR_1250No2)
   0.0095785 prot_O95573 [extracellular] + pmet_HMR_1250 [endoplasmic reticulum] => 20-CoA-20-oxo-LTB4 [endoplasmic reticulum] + AMP [endoplasmic reticulum] + PPi [endoplasmic reticulum]
   Genes: ACSL3

402. (No3) (HMR_1250No3)
   0.0095785 prot_P33121 [extracellular] + pmet_HMR_1250 [endoplasmic reticulum] => 20-CoA-20-oxo-LTB4 [endoplasmic reticulum] + AMP [endoplasmic reticulum] + PPi [endoplasmic reticulum]
   Genes: ACSL1

403. (No4) (HMR_1250No4)
   0.0095785 prot_Q9ULC5 [extracellular] + pmet_HMR_1250 [endoplasmic reticulum] => 20-CoA-20-oxo-LTB4 [endoplasmic reticulum] + AMP [endoplasmic reticulum] + PPi [endoplasmic reticulum]
   Genes: ACSL5

404. (reversible) (No2) (HMR_1134_REVNo2)
   7.9365e-05 prot_P05091 [extracellular] + pmet_HMR_1134_REV [endoplasmic reticulum] => 20-COOH-LTB4 [endoplasmic reticulum] + 2 H+ [endoplasmic reticulum] + NADH [endoplasmic reticulum]
   Genes: ALDH2

405. (reversible) (No3) (HMR_1134_REVNo3)
   7.9365e-05 prot_P30837 [extracellular] + pmet_HMR_1134_REV [endoplasmic reticulum] => 20-COOH-LTB4 [endoplasmic reticulum] + 2 H+ [endoplasmic reticulum] + NADH [endoplasmic reticulum]
   Genes: ALDH1B1

406. (reversible) (No4) (HMR_1134_REVNo4)
   7.9365e-05 prot_P49189 [extracellular] + pmet_HMR_1134_REV [endoplasmic reticulum] => 20-COOH-LTB4 [endoplasmic reticulum] + 2 H+ [endoplasmic reticulum] + NADH [endoplasmic reticulum]
   Genes: ALDH9A1

407. (reversible) (No5) (HMR_1134_REVNo5)
   7.9365e-05 prot_P49419 [extracellular] + pmet_HMR_1134_REV [endoplasmic reticulum] => 20-COOH-LTB4 [endoplasmic reticulum] + 2 H+ [endoplasmic reticulum] + NADH [endoplasmic reticulum]
   Genes: ALDH7A1

408. (arm) (arm_HMR_1245)
   20-COOH-10,11-dihydro-LTB4 + NADP+ => pmet_HMR_1245  (mitochondria)
   Genes: DHRS4 or CBR1 or CBR3

409. (No1) (HMR_1245No1)
   1.1431e-06 prot_Q9BTZ2 [extracellular] + pmet_HMR_1245 [mitochondria] => 20-COOH-LTB4 [mitochondria] + H+ [mitochondria] + NADPH [mitochondria]
   Genes: DHRS4

410. (No2) (HMR_1245No2)
   1.1431e-06 prot_P16152 [extracellular] + pmet_HMR_1245 [mitochondria] => 20-COOH-LTB4 [mitochondria] + H+ [mitochondria] + NADPH [mitochondria]
   Genes: CBR1

411. (No3) (HMR_1245No3)
   1.1431e-06 prot_O75828 [extracellular] + pmet_HMR_1245 [mitochondria] => 20-COOH-LTB4 [mitochondria] + H+ [mitochondria] + NADPH [mitochondria]
   Genes: CBR3

412. (arm) (arm_HMR_1246)
   20-COOH-10,11-dihydro-LTB4 + NADP+ => pmet_HMR_1246  (peroxisome)
   Genes: DHRS4 or CBR1 or CBR3

413. (No1) (HMR_1246No1)
   1.1431e-06 prot_Q9BTZ2 [extracellular] + pmet_HMR_1246 [peroxisome] => 20-COOH-LTB4 [peroxisome] + H+ [peroxisome] + NADPH [peroxisome]
   Genes: DHRS4

414. (arm) (arm_HMR_1251)
   20-COOH-LTB4 + ATP + CoA => pmet_HMR_1251  (peroxisome)
   Genes: ACSL4 or ACSL3 or ACSL1 or ACSL5

415. (No1) (HMR_1251No1)
   0.0095785 prot_O60488 [extracellular] + pmet_HMR_1251 [peroxisome] => 20-CoA-20-oxo-LTB4 [peroxisome] + AMP [peroxisome] + PPi [peroxisome]
   Genes: ACSL4

416. (arm) (arm_HMR_1254)
   20-CoA-20-oxo-LTB4 + O2 => pmet_HMR_1254  (peroxisome)
   Genes: ACOX3 or ACOX1

417. (No1) (HMR_1254No1)
   12.8601 prot_O15254 [extracellular] + pmet_HMR_1254 [peroxisome] => (18E)-20-oxo-20-CoA-LTB4 [peroxisome] + H2O2 [peroxisome]
   Genes: ACOX3

418. (No1) (HMR_1256No1)
   (18E)-20-oxo-20-CoA-LTB4 [peroxisome] + H2O [peroxisome] + 1.5288e-07 prot_P40939 [extracellular] + 1.5288e-07 prot_Q08426 [extracellular] + 1.5288e-07 prot_O75521 [extracellular] + 1.5288e-07 prot_P42126 [extracellular] => 20-CoA-20-oxo-18r-hydroxy-LTB4 [peroxisome]
   Genes: HADHA and EHHADH and ECI1 and ECI2

419. (No1) (HMR_1258No1)
   20-CoA-20-oxo-18r-hydroxy-LTB4 [peroxisome] + NAD+ [peroxisome] + 1.5288e-07 prot_Q08426 [extracellular] + 1.5288e-07 prot_P09110 [extracellular] + 1.5288e-07 prot_P51659 [extracellular] => 18,20-dioxo-20-CoA-LTB4 [peroxisome] + H+ [peroxisome] + NADH [peroxisome]
   Genes: ACAA1 and EHHADH and HSD17B4

420. (No1) (HMR_1260No1)
   18,20-dioxo-20-CoA-LTB4 [peroxisome] + CoA [peroxisome] + 1.8769e-05 prot_P09110 [extracellular] + 1.8769e-05 prot_Q9ULV0 [extracellular] => 18-CoA-18-oxo-dinor-LTB4 [peroxisome] + acetyl-CoA [peroxisome]
   Genes: ACAA1 and MYO5B

421. (arm) (arm_HMR_1262)
   18-CoA-18-oxo-dinor-LTB4 + H2O => pmet_HMR_1262  (peroxisome)
   Genes: ACOT7 or ACOT2 or ACOT1

422. (No1) (HMR_1262No1)
   8.4175e-07 prot_O00154 [extracellular] + pmet_HMR_1262 [peroxisome] => CoA [peroxisome] + H+ [peroxisome] + omega-carboxy-trinor-LTB4 [peroxisome]
   Genes: ACOT7

423. (No2) (HMR_1262No2)
   8.4175e-07 prot_P49753 [extracellular] + pmet_HMR_1262 [peroxisome] => CoA [peroxisome] + H+ [peroxisome] + omega-carboxy-trinor-LTB4 [peroxisome]
   Genes: ACOT2

424. (No3) (HMR_1262No3)
   8.4175e-07 prot_Q86TX2 [extracellular] + pmet_HMR_1262 [peroxisome] => CoA [peroxisome] + H+ [peroxisome] + omega-carboxy-trinor-LTB4 [peroxisome]
   Genes: ACOT1

425. (No2) (HMR_1254No2)
   12.8601 prot_Q15067 [extracellular] + pmet_HMR_1254 [peroxisome] => (18E)-20-oxo-20-CoA-LTB4 [peroxisome] + H2O2 [peroxisome]
   Genes: ACOX1

426. (reversible) (arm) (arm_HMR_1251_REV)
   20-CoA-20-oxo-LTB4 + AMP + PPi => pmet_HMR_1251_REV  (peroxisome)
   Genes: ACSL4 or ACSL3 or ACSL1 or ACSL5

427. (reversible) (No1) (HMR_1251_REVNo1)
   0.00023148 prot_O60488 [extracellular] + pmet_HMR_1251_REV [peroxisome] => 20-COOH-LTB4 [peroxisome] + ATP [peroxisome] + CoA [peroxisome]
   Genes: ACSL4

428. (reversible) (No2) (HMR_1251_REVNo2)
   0.00023148 prot_O95573 [extracellular] + pmet_HMR_1251_REV [peroxisome] => 20-COOH-LTB4 [peroxisome] + ATP [peroxisome] + CoA [peroxisome]
   Genes: ACSL3

429. (reversible) (No3) (HMR_1251_REVNo3)
   0.00023148 prot_P33121 [extracellular] + pmet_HMR_1251_REV [peroxisome] => 20-COOH-LTB4 [peroxisome] + ATP [peroxisome] + CoA [peroxisome]
   Genes: ACSL1

430. (reversible) (No4) (HMR_1251_REVNo4)
   0.00023148 prot_Q9ULC5 [extracellular] + pmet_HMR_1251_REV [peroxisome] => 20-COOH-LTB4 [peroxisome] + ATP [peroxisome] + CoA [peroxisome]
   Genes: ACSL5

431. (No2) (HMR_1251No2)
   0.0095785 prot_O95573 [extracellular] + pmet_HMR_1251 [peroxisome] => 20-CoA-20-oxo-LTB4 [peroxisome] + AMP [peroxisome] + PPi [peroxisome]
   Genes: ACSL3

432. (No3) (HMR_1251No3)
   0.0095785 prot_P33121 [extracellular] + pmet_HMR_1251 [peroxisome] => 20-CoA-20-oxo-LTB4 [peroxisome] + AMP [peroxisome] + PPi [peroxisome]
   Genes: ACSL1

433. (No4) (HMR_1251No4)
   0.0095785 prot_Q9ULC5 [extracellular] + pmet_HMR_1251 [peroxisome] => 20-CoA-20-oxo-LTB4 [peroxisome] + AMP [peroxisome] + PPi [peroxisome]
   Genes: ACSL5

434. (No2) (HMR_1246No2)
   1.1431e-06 prot_P16152 [extracellular] + pmet_HMR_1246 [peroxisome] => 20-COOH-LTB4 [peroxisome] + H+ [peroxisome] + NADPH [peroxisome]
   Genes: CBR1

435. (No3) (HMR_1246No3)
   1.1431e-06 prot_O75828 [extracellular] + pmet_HMR_1246 [peroxisome] => 20-COOH-LTB4 [peroxisome] + H+ [peroxisome] + NADPH [peroxisome]
   Genes: CBR3

436. HMR_1186
   5-oxo-(6E)-12-epi-LTB4 => 5-oxo-12-HETE  (cytosol)

437. (reversible) (HMR_1186_REV)
   5-oxo-12-HETE => 5-oxo-(6E)-12-epi-LTB4  (cytosol)

438. (arm) (arm_HMR_1190)
   5-oxo-(6E)-12-epi-LTB4 + H+ + NADPH => pmet_HMR_1190  (cytosol)
   Genes: DHRS4 or CBR1 or CBR3

439. (No1) (HMR_1190No1)
   1.5518e-06 prot_Q9BTZ2 [extracellular] + pmet_HMR_1190 [cytosol] => 6-trans-12-epi-LTB4 [cytosol] + NADP+ [cytosol]
   Genes: DHRS4

440. (reversible) (arm) (arm_HMR_1190_REV)
   6-trans-12-epi-LTB4 + NADP+ => pmet_HMR_1190_REV  (cytosol)
   Genes: DHRS4 or CBR1 or CBR3

441. (reversible) (No1) (HMR_1190_REVNo1)
   1.1431e-06 prot_Q9BTZ2 [extracellular] + pmet_HMR_1190_REV [cytosol] => 5-oxo-(6E)-12-epi-LTB4 [cytosol] + H+ [cytosol] + NADPH [cytosol]
   Genes: DHRS4

442. (arm) (arm_HMR_1193)
   5-oxo-(6E)-12-epi-LTB4 + H+ + NADPH => pmet_HMR_1193  (cytosol)
   Genes: CYP3A5 or CYP2E1 or CYP1B1 or CYP2U1 or CYP4F11

443. (No1) (HMR_1193No1)
   2.1786e-05 prot_P20815 [extracellular] + pmet_HMR_1193 [cytosol] => 6,7-dihydro-5-oxo-12-epi-LTB4 [cytosol] + NADP+ [cytosol]
   Genes: CYP3A5

444. (reversible) (arm) (arm_HMR_1193_REV)
   6,7-dihydro-5-oxo-12-epi-LTB4 + NADP+ => pmet_HMR_1193_REV  (cytosol)
   Genes: CYP3A5 or CYP2E1 or CYP1B1 or CYP2U1 or CYP4F11

445. (reversible) (No1) (HMR_1193_REVNo1)
   2.2694e-06 prot_P20815 [extracellular] + pmet_HMR_1193_REV [cytosol] => 5-oxo-(6E)-12-epi-LTB4 [cytosol] + H+ [cytosol] + NADPH [cytosol]
   Genes: CYP3A5

446. (reversible) (No2) (HMR_1193_REVNo2)
   6.5669e-06 prot_P05181 [extracellular] + pmet_HMR_1193_REV [cytosol] => 5-oxo-(6E)-12-epi-LTB4 [cytosol] + H+ [cytosol] + NADPH [cytosol]
   Genes: CYP2E1

447. (reversible) (No3) (HMR_1193_REVNo3)
   2.2694e-06 prot_Q16678 [extracellular] + pmet_HMR_1193_REV [cytosol] => 5-oxo-(6E)-12-epi-LTB4 [cytosol] + H+ [cytosol] + NADPH [cytosol]
   Genes: CYP1B1

448. (reversible) (No4) (HMR_1193_REVNo4)
   2.2694e-06 prot_Q7Z449 [extracellular] + pmet_HMR_1193_REV [cytosol] => 5-oxo-(6E)-12-epi-LTB4 [cytosol] + H+ [cytosol] + NADPH [cytosol]
   Genes: CYP2U1

449. (reversible) (No5) (HMR_1193_REVNo5)
   6.5669e-06 prot_Q9HBI6 [extracellular] + pmet_HMR_1193_REV [cytosol] => 5-oxo-(6E)-12-epi-LTB4 [cytosol] + H+ [cytosol] + NADPH [cytosol]
   Genes: CYP4F11

450. (reversible) (arm) (arm_HMR_1200_REV)
   6,7-dihydro-5-oxo-12-epi-LTB4 + ATP + CoA => pmet_HMR_1200_REV  (cytosol)
   Genes: ACSL4 or ACSL3 or ACSL1 or ACSL5

451. (reversible) (No1) (HMR_1200_REVNo1)
   0.0095785 prot_O60488 [extracellular] + pmet_HMR_1200_REV [cytosol] => 5-oxo-12(S)-hydroxy-eicosa-(8E,10E,14Z)-trienoyl-CoA [cytosol] + AMP [cytosol] + PPi [cytosol]
   Genes: ACSL4

452. (arm) (arm_HMR_1200)
   5-oxo-12(S)-hydroxy-eicosa-(8E,10E,14Z)-trienoyl-CoA + AMP + PPi => pmet_HMR_1200  (cytosol)
   Genes: ACSL4 or ACSL3 or ACSL1 or ACSL5

453. (No1) (HMR_1200No1)
   0.00023148 prot_O60488 [extracellular] + pmet_HMR_1200 [cytosol] => 6,7-dihydro-5-oxo-12-epi-LTB4 [cytosol] + ATP [cytosol] + CoA [cytosol]
   Genes: ACSL4

454. (No2) (HMR_1200No2)
   0.00023148 prot_O95573 [extracellular] + pmet_HMR_1200 [cytosol] => 6,7-dihydro-5-oxo-12-epi-LTB4 [cytosol] + ATP [cytosol] + CoA [cytosol]
   Genes: ACSL3

455. (No3) (HMR_1200No3)
   0.00023148 prot_P33121 [extracellular] + pmet_HMR_1200 [cytosol] => 6,7-dihydro-5-oxo-12-epi-LTB4 [cytosol] + ATP [cytosol] + CoA [cytosol]
   Genes: ACSL1

456. (No4) (HMR_1200No4)
   0.00023148 prot_Q9ULC5 [extracellular] + pmet_HMR_1200 [cytosol] => 6,7-dihydro-5-oxo-12-epi-LTB4 [cytosol] + ATP [cytosol] + CoA [cytosol]
   Genes: ACSL5

457. (reversible) (No2) (HMR_1200_REVNo2)
   0.0095785 prot_O95573 [extracellular] + pmet_HMR_1200_REV [cytosol] => 5-oxo-12(S)-hydroxy-eicosa-(8E,10E,14Z)-trienoyl-CoA [cytosol] + AMP [cytosol] + PPi [cytosol]
   Genes: ACSL3

458. (reversible) (No3) (HMR_1200_REVNo3)
   0.0095785 prot_P33121 [extracellular] + pmet_HMR_1200_REV [cytosol] => 5-oxo-12(S)-hydroxy-eicosa-(8E,10E,14Z)-trienoyl-CoA [cytosol] + AMP [cytosol] + PPi [cytosol]
   Genes: ACSL1

459. (reversible) (No4) (HMR_1200_REVNo4)
   0.0095785 prot_Q9ULC5 [extracellular] + pmet_HMR_1200_REV [cytosol] => 5-oxo-12(S)-hydroxy-eicosa-(8E,10E,14Z)-trienoyl-CoA [cytosol] + AMP [cytosol] + PPi [cytosol]
   Genes: ACSL5

460. (No2) (HMR_1193No2)
   1.177e-05 prot_P05181 [extracellular] + pmet_HMR_1193 [cytosol] => 6,7-dihydro-5-oxo-12-epi-LTB4 [cytosol] + NADP+ [cytosol]
   Genes: CYP2E1

461. (No3) (HMR_1193No3)
   2.1786e-05 prot_Q16678 [extracellular] + pmet_HMR_1193 [cytosol] => 6,7-dihydro-5-oxo-12-epi-LTB4 [cytosol] + NADP+ [cytosol]
   Genes: CYP1B1

462. (No4) (HMR_1193No4)
   2.1786e-05 prot_Q7Z449 [extracellular] + pmet_HMR_1193 [cytosol] => 6,7-dihydro-5-oxo-12-epi-LTB4 [cytosol] + NADP+ [cytosol]
   Genes: CYP2U1

463. (No5) (HMR_1193No5)
   0.0006065 prot_Q9HBI6 [extracellular] + pmet_HMR_1193 [cytosol] => 6,7-dihydro-5-oxo-12-epi-LTB4 [cytosol] + NADP+ [cytosol]
   Genes: CYP4F11

464. (reversible) (No2) (HMR_1190_REVNo2)
   1.1431e-06 prot_P16152 [extracellular] + pmet_HMR_1190_REV [cytosol] => 5-oxo-(6E)-12-epi-LTB4 [cytosol] + H+ [cytosol] + NADPH [cytosol]
   Genes: CBR1

465. (reversible) (No3) (HMR_1190_REVNo3)
   1.1431e-06 prot_O75828 [extracellular] + pmet_HMR_1190_REV [cytosol] => 5-oxo-(6E)-12-epi-LTB4 [cytosol] + H+ [cytosol] + NADPH [cytosol]
   Genes: CBR3

466. (No2) (HMR_1190No2)
   1.5518e-06 prot_P16152 [extracellular] + pmet_HMR_1190 [cytosol] => 6-trans-12-epi-LTB4 [cytosol] + NADP+ [cytosol]
   Genes: CBR1

467. (No3) (HMR_1190No3)
   1.5518e-06 prot_O75828 [extracellular] + pmet_HMR_1190 [cytosol] => 6-trans-12-epi-LTB4 [cytosol] + NADP+ [cytosol]
   Genes: CBR3

468. (arm) (arm_HMR_1088)
   CoA + H+ + N-acetyl-LTE4 => pmet_HMR_1088  (cytosol)
   Genes: ZDHHC6 or HHAT or LPCAT2 or NAT14 or SH3GLB1 or ZDHHC8 or NAA10 or PORCN or PLA2G15 or ZDHHC2 or YKT6 or NAT9 or NAA40 or LPCAT3 or NAA50 or NAA60 or LPGAT1 or MBOAT7 or NAT10 or ZDHHC4 or ESCO1 or MBOAT2 or LIPT1 or LPCAT1 or ZDHHC7 or ZDHHC5 or ZDHHC1 or ZDHHC12 or ZDHHC3 or ZDHHC16 or ESCO2 or MBOAT1 or LCLAT1 or NAA20 or ZDHHC24 or ZDHHC14 or ZDHHC21 or LPCAT4 or ZDHHC13 or ZDHHC20 or ZDHHC23 or ZDHHC17 or ZDHHC9 or ZDHHC11 or ZDHHC18 or NAA80

469. (No1) (HMR_1088No1)
   pmet_HMR_1088 [cytosol] + 9.4162e-06 prot_Q9H6R6 [extracellular] => acetyl-CoA [cytosol] + leukotriene E4 [cytosol]
   Genes: ZDHHC6

470. (reversible) (arm) (arm_HMR_1088_REV)
   acetyl-CoA + leukotriene E4 => pmet_HMR_1088_REV  (cytosol)
   Genes: ZDHHC6 or HHAT or LPCAT2 or NAT14 or SH3GLB1 or ZDHHC8 or NAA10 or PORCN or PLA2G15 or ZDHHC2 or YKT6 or NAT9 or NAA40 or LPCAT3 or NAA50 or NAA60 or LPGAT1 or MBOAT7 or NAT10 or ZDHHC4 or ESCO1 or MBOAT2 or LIPT1 or LPCAT1 or ZDHHC7 or ZDHHC5 or ZDHHC1 or ZDHHC12 or ZDHHC3 or ZDHHC16 or ESCO2 or MBOAT1 or LCLAT1 or NAA20 or ZDHHC24 or ZDHHC14 or ZDHHC21 or LPCAT4 or ZDHHC13 or ZDHHC20 or ZDHHC23 or ZDHHC17 or ZDHHC9 or ZDHHC11 or ZDHHC18 or NAA80

471. (reversible) (No1) (HMR_1088_REVNo1)
   7.215e-06 prot_Q9H6R6 [extracellular] + pmet_HMR_1088_REV [cytosol] => CoA [cytosol] + H+ [cytosol] + N-acetyl-LTE4 [cytosol]
   Genes: ZDHHC6

472. (reversible) (No2) (HMR_1088_REVNo2)
   7.215e-06 prot_Q5VTY9 [extracellular] + pmet_HMR_1088_REV [cytosol] => CoA [cytosol] + H+ [cytosol] + N-acetyl-LTE4 [cytosol]
   Genes: HHAT

473. (reversible) (No3) (HMR_1088_REVNo3)
   0.00038389 prot_Q7L5N7 [extracellular] + pmet_HMR_1088_REV [cytosol] => CoA [cytosol] + H+ [cytosol] + N-acetyl-LTE4 [cytosol]
   Genes: LPCAT2

474. (reversible) (No4) (HMR_1088_REVNo4)
   7.215e-06 prot_Q8WUY8 [extracellular] + pmet_HMR_1088_REV [cytosol] => CoA [cytosol] + H+ [cytosol] + N-acetyl-LTE4 [cytosol]
   Genes: NAT14

475. (reversible) (No5) (HMR_1088_REVNo5)
   7.215e-06 prot_Q9Y371 [extracellular] + pmet_HMR_1088_REV [cytosol] => CoA [cytosol] + H+ [cytosol] + N-acetyl-LTE4 [cytosol]
   Genes: SH3GLB1

476. (reversible) (No6) (HMR_1088_REVNo6)
   7.215e-06 prot_Q9ULC8 [extracellular] + pmet_HMR_1088_REV [cytosol] => CoA [cytosol] + H+ [cytosol] + N-acetyl-LTE4 [cytosol]
   Genes: ZDHHC8

477. (reversible) (No7) (HMR_1088_REVNo7)
   9.2593e-05 prot_P41227 [extracellular] + pmet_HMR_1088_REV [cytosol] => CoA [cytosol] + H+ [cytosol] + N-acetyl-LTE4 [cytosol]
   Genes: NAA10

478. (reversible) (No8) (HMR_1088_REVNo8)
   7.215e-06 prot_Q9H237 [extracellular] + pmet_HMR_1088_REV [cytosol] => CoA [cytosol] + H+ [cytosol] + N-acetyl-LTE4 [cytosol]
   Genes: PORCN

479. (reversible) (No9) (HMR_1088_REVNo9)
   7.215e-06 prot_Q8NCC3 [extracellular] + pmet_HMR_1088_REV [cytosol] => CoA [cytosol] + H+ [cytosol] + N-acetyl-LTE4 [cytosol]
   Genes: PLA2G15

480. (reversible) (No10) (HMR_1088_REVNo10)
   7.215e-06 prot_Q9UIJ5 [extracellular] + pmet_HMR_1088_REV [cytosol] => CoA [cytosol] + H+ [cytosol] + N-acetyl-LTE4 [cytosol]
   Genes: ZDHHC2

481. (reversible) (No11) (HMR_1088_REVNo11)
   7.215e-06 prot_O15498 [extracellular] + pmet_HMR_1088_REV [cytosol] => CoA [cytosol] + H+ [cytosol] + N-acetyl-LTE4 [cytosol]
   Genes: YKT6

482. (reversible) (No12) (HMR_1088_REVNo12)
   7.215e-06 prot_Q9BTE0 [extracellular] + pmet_HMR_1088_REV [cytosol] => CoA [cytosol] + H+ [cytosol] + N-acetyl-LTE4 [cytosol]
   Genes: NAT9

483. (reversible) (No13) (HMR_1088_REVNo13)
   7.215e-06 prot_Q86UY6 [extracellular] + pmet_HMR_1088_REV [cytosol] => CoA [cytosol] + H+ [cytosol] + N-acetyl-LTE4 [cytosol]
   Genes: NAA40

484. (reversible) (No14) (HMR_1088_REVNo14)
   0.00038389 prot_Q6P1A2 [extracellular] + pmet_HMR_1088_REV [cytosol] => CoA [cytosol] + H+ [cytosol] + N-acetyl-LTE4 [cytosol]
   Genes: LPCAT3

485. (reversible) (No15) (HMR_1088_REVNo15)
   0.0015432 prot_Q9GZZ1 [extracellular] + pmet_HMR_1088_REV [cytosol] => CoA [cytosol] + H+ [cytosol] + N-acetyl-LTE4 [cytosol]
   Genes: NAA50

486. (reversible) (No16) (HMR_1088_REVNo16)
   7.215e-06 prot_Q9H7X0 [extracellular] + pmet_HMR_1088_REV [cytosol] => CoA [cytosol] + H+ [cytosol] + N-acetyl-LTE4 [cytosol]
   Genes: NAA60

487. (reversible) (No17) (HMR_1088_REVNo17)
   7.215e-06 prot_Q92604 [extracellular] + pmet_HMR_1088_REV [cytosol] => CoA [cytosol] + H+ [cytosol] + N-acetyl-LTE4 [cytosol]
   Genes: LPGAT1

488. (reversible) (No18) (HMR_1088_REVNo18)
   7.215e-06 prot_Q96N66 [extracellular] + pmet_HMR_1088_REV [cytosol] => CoA [cytosol] + H+ [cytosol] + N-acetyl-LTE4 [cytosol]
   Genes: MBOAT7

489. (reversible) (No19) (HMR_1088_REVNo19)
   7.215e-06 prot_Q9H0A0 [extracellular] + pmet_HMR_1088_REV [cytosol] => CoA [cytosol] + H+ [cytosol] + N-acetyl-LTE4 [cytosol]
   Genes: NAT10

490. (reversible) (No20) (HMR_1088_REVNo20)
   7.215e-06 prot_Q9NPG8 [extracellular] + pmet_HMR_1088_REV [cytosol] => CoA [cytosol] + H+ [cytosol] + N-acetyl-LTE4 [cytosol]
   Genes: ZDHHC4

491. (reversible) (No21) (HMR_1088_REVNo21)
   7.215e-06 prot_Q5FWF5 [extracellular] + pmet_HMR_1088_REV [cytosol] => CoA [cytosol] + H+ [cytosol] + N-acetyl-LTE4 [cytosol]
   Genes: ESCO1

492. (reversible) (No22) (HMR_1088_REVNo22)
   7.215e-06 prot_Q6ZWT7 [extracellular] + pmet_HMR_1088_REV [cytosol] => CoA [cytosol] + H+ [cytosol] + N-acetyl-LTE4 [cytosol]
   Genes: MBOAT2

493. (reversible) (No23) (HMR_1088_REVNo23)
   7.215e-06 prot_Q9Y234 [extracellular] + pmet_HMR_1088_REV [cytosol] => CoA [cytosol] + H+ [cytosol] + N-acetyl-LTE4 [cytosol]
   Genes: LIPT1

494. (reversible) (No24) (HMR_1088_REVNo24)
   0.00038389 prot_Q8NF37 [extracellular] + pmet_HMR_1088_REV [cytosol] => CoA [cytosol] + H+ [cytosol] + N-acetyl-LTE4 [cytosol]
   Genes: LPCAT1

495. (reversible) (No25) (HMR_1088_REVNo25)
   7.215e-06 prot_Q9NXF8 [extracellular] + pmet_HMR_1088_REV [cytosol] => CoA [cytosol] + H+ [cytosol] + N-acetyl-LTE4 [cytosol]
   Genes: ZDHHC7

496. (reversible) (No26) (HMR_1088_REVNo26)
   7.215e-06 prot_Q9C0B5 [extracellular] + pmet_HMR_1088_REV [cytosol] => CoA [cytosol] + H+ [cytosol] + N-acetyl-LTE4 [cytosol]
   Genes: ZDHHC5

497. (reversible) (No27) (HMR_1088_REVNo27)
   7.215e-06 prot_Q8WTX9 [extracellular] + pmet_HMR_1088_REV [cytosol] => CoA [cytosol] + H+ [cytosol] + N-acetyl-LTE4 [cytosol]
   Genes: ZDHHC1

498. (reversible) (No28) (HMR_1088_REVNo28)
   7.215e-06 prot_Q96GR4 [extracellular] + pmet_HMR_1088_REV [cytosol] => CoA [cytosol] + H+ [cytosol] + N-acetyl-LTE4 [cytosol]
   Genes: ZDHHC12

499. (reversible) (No29) (HMR_1088_REVNo29)
   7.215e-06 prot_Q9NYG2 [extracellular] + pmet_HMR_1088_REV [cytosol] => CoA [cytosol] + H+ [cytosol] + N-acetyl-LTE4 [cytosol]
   Genes: ZDHHC3

500. (reversible) (No30) (HMR_1088_REVNo30)
   7.215e-06 prot_Q969W1 [extracellular] + pmet_HMR_1088_REV [cytosol] => CoA [cytosol] + H+ [cytosol] + N-acetyl-LTE4 [cytosol]
   Genes: ZDHHC16

501. (reversible) (No31) (HMR_1088_REVNo31)
   7.215e-06 prot_Q56NI9 [extracellular] + pmet_HMR_1088_REV [cytosol] => CoA [cytosol] + H+ [cytosol] + N-acetyl-LTE4 [cytosol]
   Genes: ESCO2

502. (reversible) (No32) (HMR_1088_REVNo32)
   7.215e-06 prot_Q6ZNC8 [extracellular] + pmet_HMR_1088_REV [cytosol] => CoA [cytosol] + H+ [cytosol] + N-acetyl-LTE4 [cytosol]
   Genes: MBOAT1

503. (reversible) (No33) (HMR_1088_REVNo33)
   7.215e-06 prot_Q6UWP7 [extracellular] + pmet_HMR_1088_REV [cytosol] => CoA [cytosol] + H+ [cytosol] + N-acetyl-LTE4 [cytosol]
   Genes: LCLAT1

504. (reversible) (No34) (HMR_1088_REVNo34)
   0.0015432 prot_P61599 [extracellular] + pmet_HMR_1088_REV [cytosol] => CoA [cytosol] + H+ [cytosol] + N-acetyl-LTE4 [cytosol]
   Genes: NAA20

505. (reversible) (No35) (HMR_1088_REVNo35)
   7.215e-06 prot_Q6UX98 [extracellular] + pmet_HMR_1088_REV [cytosol] => CoA [cytosol] + H+ [cytosol] + N-acetyl-LTE4 [cytosol]
   Genes: ZDHHC24

506. (reversible) (No36) (HMR_1088_REVNo36)
   7.215e-06 prot_Q8IZN3 [extracellular] + pmet_HMR_1088_REV [cytosol] => CoA [cytosol] + H+ [cytosol] + N-acetyl-LTE4 [cytosol]
   Genes: ZDHHC14

507. (reversible) (No37) (HMR_1088_REVNo37)
   7.215e-06 prot_Q8IVQ6 [extracellular] + pmet_HMR_1088_REV [cytosol] => CoA [cytosol] + H+ [cytosol] + N-acetyl-LTE4 [cytosol]
   Genes: ZDHHC21

508. (reversible) (No38) (HMR_1088_REVNo38)
   0.00038389 prot_Q643R3 [extracellular] + pmet_HMR_1088_REV [cytosol] => CoA [cytosol] + H+ [cytosol] + N-acetyl-LTE4 [cytosol]
   Genes: LPCAT4

509. (reversible) (No39) (HMR_1088_REVNo39)
   7.215e-06 prot_Q8IUH4 [extracellular] + pmet_HMR_1088_REV [cytosol] => CoA [cytosol] + H+ [cytosol] + N-acetyl-LTE4 [cytosol]
   Genes: ZDHHC13

510. (reversible) (No40) (HMR_1088_REVNo40)
   7.215e-06 prot_Q5W0Z9 [extracellular] + pmet_HMR_1088_REV [cytosol] => CoA [cytosol] + H+ [cytosol] + N-acetyl-LTE4 [cytosol]
   Genes: ZDHHC20

511. (reversible) (No41) (HMR_1088_REVNo41)
   7.215e-06 prot_Q8IYP9 [extracellular] + pmet_HMR_1088_REV [cytosol] => CoA [cytosol] + H+ [cytosol] + N-acetyl-LTE4 [cytosol]
   Genes: ZDHHC23

512. (reversible) (No42) (HMR_1088_REVNo42)
   7.215e-06 prot_Q8IUH5 [extracellular] + pmet_HMR_1088_REV [cytosol] => CoA [cytosol] + H+ [cytosol] + N-acetyl-LTE4 [cytosol]
   Genes: ZDHHC17

513. (reversible) (No43) (HMR_1088_REVNo43)
   7.215e-06 prot_Q9Y397 [extracellular] + pmet_HMR_1088_REV [cytosol] => CoA [cytosol] + H+ [cytosol] + N-acetyl-LTE4 [cytosol]
   Genes: ZDHHC9

514. (reversible) (No44) (HMR_1088_REVNo44)
   7.215e-06 prot_Q9H8X9 [extracellular] + pmet_HMR_1088_REV [cytosol] => CoA [cytosol] + H+ [cytosol] + N-acetyl-LTE4 [cytosol]
   Genes: ZDHHC11

515. (reversible) (No45) (HMR_1088_REVNo45)
   7.215e-06 prot_Q9NUE0 [extracellular] + pmet_HMR_1088_REV [cytosol] => CoA [cytosol] + H+ [cytosol] + N-acetyl-LTE4 [cytosol]
   Genes: ZDHHC18